KBase model GCF_000007265.1: genome-scale metabolic model of Streptococcus agalactiae 2603V/R

The model has 996 reactions, 913 metabolites and 567 genes. Metabolites by compartment: cytosol 823, extracellular space 90.
The model file names no subsystems; reactions are grouped by the subsystem or pathway that their identifiers have in BiGG, VMH, KEGG or MetaCyc, so a group may be only a fragment of its pathway.

Subsystems (reactions, genes):
- Reactions with no subsystem: 222, 164
- Exchange and demand reactions: 92, 0
- Pyrimidine metabolism: 57, 41
- Transport: 57, 57
- Purine metabolism: 56, 40
- Glycerophospholipid metabolism: 48, 9
- Transport, Inner Membrane: 35, 53
- Fatty acid biosynthesis: 20, 10
- Glycolysis / Gluconeogenesis: 19, 21
- Glycine, serine and threonine metabolism: 17, 17
- Porphyrin and chlorophyll metabolism: 17, 2
- Amino sugar and nucleotide sugar metabolism: 16, 15
- Folate biosynthesis: 15, 9
- Phenylalanine, tyrosine and tryptophan biosynthesis: 15, 8
- Pentose phosphate pathway: 13, 18
- Cysteine and methionine metabolism: 12, 8
- Fatty acid elongation: 12, 2
- Ubiquinone and other terpenoid-quinone biosynthesis: 12, 2
- Pantothenate and CoA biosynthesis: 11, 7
- Terpenoid backbone biosynthesis: 11, 9
- Nicotinate and nicotinamide metabolism: 11, 8
- Arginine and proline metabolism: 9, 6
- Riboflavin metabolism: 9, 5
- Alanine, aspartate and glutamate metabolism: 9, 9
- Pyruvate metabolism: 9, 12
- Histidine metabolism: 9, 0
- Pentose and glucuronate interconversions: 8, 7
- One carbon pool by folate: 8, 5
- Valine, leucine and isoleucine degradation: 8, 3
- Peptidoglycan biosynthesis: 7, 4
- Thiamine metabolism: 7, 5
- Streptomycin biosynthesis: 6, 7
- Oxidative Phosphorylation: 6, 6
- Lysine biosynthesis: 6, 1
- Alternate Carbon Metabolism: 6, 5
- Inorganic Ion Transport and Metabolism: 6, 13
- Starch and sucrose metabolism: 5, 3
- Galactose metabolism: 5, 8
- Glutathione metabolism: 4, 3
- Cofactor and Prosthetic Group Biosynthesis: 4, 2
- Glyoxylate and dicarboxylate metabolism: 4, 3
- Benzoate degradation: 3, 3
- Methane metabolism: 3, 3
- Vitamin B6 metabolism: 3, 2
- Glycerolipid metabolism: 3, 6
- Phenylalanine metabolism: 3, 3
- Carbon fixation in photosynthetic organisms: 3, 5
- Butanoate metabolism: 3, 2
- Propanoate metabolism: 3, 4
- superpathway of chorismate metabolism: 3, 1
- D-Glutamine and D-glutamate metabolism: 3, 3
- D-Alanine metabolism: 3, 1
- Valine, leucine, and isoleucine metabolism: 3, 1
- Taurine and hypotaurine metabolism: 2, 2
- Inositol phosphate metabolism: 2, 1
- Fatty Acid Degradation: 2, 2
- Fructose and mannose metabolism: 2, 3
- long-chain fatty acid activation: 2, 1
- beta-Alanine metabolism: 2, 0
- Biosynthesis of siderophore group nonribosomal peptides: 1, 1
- S-adenosyl-L-methionine cycle I: 1, 1
- (aminomethyl)phosphonate degradation: 1, 1
- Cysteine Metabolism: 1, 1
- Transport, Vacuolar: 1, 0
- Purine and Pyrimidine Biosynthesis: 1, 1
- glycerol degradation I: 1, 2
- Teichoic acid biosynthesis: 1, 1
- superpathway of phospholipid biosynthesis I (bacteria): 1, 2
- Peptidoglycan Metabolism: 1, 1
- Synthesis and degradation of ketone bodies: 1, 1
- Lipoic acid metabolism: 1, 2
- superoxide radicals degradation: 1, 1
- Ascorbate and aldarate metabolism: 1, 1
- Lysine degradation: 1, 0
- Nitrogen metabolism: 1, 1
- rubber biosynthesis: 1, 1
- glycerol degradation V: 1, 3
- ATP biosynthesis: 1, 5
- Carbohydrates and related molecules: 1, 2
- superpathway of methylglyoxal degradation: 1, 1
- aerobic respiration I (cytochrome c): 1, 2
- acetoin degradation: 1, 4
- ophiobolin F biosynthesis: 1, 1
- enterobacterial common antigen biosynthesis: 1, 1
- Quinone Biosynthesis: 1, 1
- L-methionine salvage from L-homocysteine: 1, 1
- Channel-type facilitator: 1, 4
- Nucleotide Metabolism: 1, 1
- superpathway of histidine, purine, and pyrimidine biosynthesis: 1, 1
- Transport, Outer Membrane Porin: 1, 1
- sedoheptulose bisphosphate bypass: 1, 1
- Transport, periplasmatic: 1, 3
- Fatty acid activation: 1, 1
- Citrate cycle (TCA cycle): 1, 0
- L-lysine biosynthesis I: 1, 0
- poly(ribitol phosphate) wall teichoic acid biosynthesis I (B. subtilis): 1, 0
- Threonine and Lysine Metabolism: 1, 0
- Valine, leucine and isoleucine biosynthesis: 1, 0
- NAD de novo biosynthesis IV (anaerobic): 1, 0
- Citric Acid Cycle: 1, 0
- Fatty acid synthesis: 1, 0
- Transport, extracellular: 1, 0
- L-isoleucine degradation I: 1, 0
- Cofactor Metabolism: 1, 0

Biomass reaction GramPositiveBiomass auto biomass: 41.2914 ATP + 0.00793966 NAD + 0.00793966 NADP + 0.00793966 CoA + 0.00793966 FAD + 0.00793966 Pyridoxal phosphate + 0.00793966 S-Adenosyl-L-methionine + 0.261005 L-Glutamate + 0.00793966 Heme + 0.00793966 Mn2+ + 0.409331 Glycine + 0.00793966 Zn2+ + 0.267561 L-Alanine + 0.0424026 GTP + 0.323695 L-Lysine + 0.148326 L-Aspartate + 0.00793966 GSH + 0.00793966 Sulfate + 0.193398 L-Arginine + 0.0261242 CTP + 0.261005 L-Glutamine + 0.216753 L-Serine + 0.00793966 TPP + 0.00793966 Cu2+ + 0.113498 L-Methionine + 0.0282247 UTP + 0.00793966 Ca2+ + 0.0544956 L-Tryptophan + 0.176189 L-Phenylalanine + 41.257 H+ + 0.11104 L-Tyrosine + 0.056954 L-Cysteine + 0.00793966 Tetrahydrofolate + 0.00793966 Cl- + 0.34746 L-Leucine + 0.017309 dATP + 0.00793966 Putrescine + 0.0819482 L-Histidine + 0.161028 L-Proline + 0.148326 L-Asparagine + 0.00793966 Co2+ + 0.307716 L-Valine + 0.186842 L-Threonine + 0.00793966 Calomide + 0.00793966 10-Formyltetrahydrofolate + 0.00793966 K+ + 0.00793966 Riboflavin + 0.00956835 dGTP + 0.00793966 Mg + 0.00793966 Spermidine + 0.270429 L-Isoleucine + 0.00793966 5-Methyltetrahydrofolate + 0.00956835 dCTP + 0.017309 TTP + 0.00793966 Siroheme + 0.00180606 Bactoprenyl diphosphate + 0.00793966 Fe2+ + 0.00793966 fe3 + 0.00180606 tcam + 0.00793966 ACP + 0.00793966 2-Demethylmenaquinone 8 + 0.00793966 Menaquinone 8 + 0.00858713 phosphatidylethanolamine dioctadecanoyl + 0.00858713 Phosphatidylglycerol dioctadecanoyl + 0.00793966 Ubiquinone-8 + 0.00180606 Peptidoglycan polymer (n subunits) + 0.00180606 glycerol teichoic acid (n=45), linked, unsubstituted + 0.00180606 glycerol teichoic acid (n=45), linked, D-ala substituted + 0.00180606 glycerol teichoic acid (n=45), linked, glucose substituted + 0.00858713 Diisoheptadecanoylphosphatidylethanolamine + 0.00858713 Dianteisoheptadecanoylphosphatidylethanolamine + 0.00858713 Diisoheptadecanoylphosphatidylglycerol + 0.00858713 Dianteisoheptadecanoylphosphatidylglycerol + 0.00180606 Stearoyllipoteichoic acid (n=24), linked, unsubstituted + 0.00180606 Isoheptadecanoyllipoteichoic acid (n=24), linked, unsubstituted + 0.00180606 Anteisoheptadecanoyllipoteichoic acid (n=24), linked, unsubstituted + 0.00180606 Stearoyllipoteichoic acid (n=24), linked, glucose substituted + 0.00180606 Isoheptadecanoyllipoteichoic acid (n=24), linked, glucose substituted + 0.00180606 Anteisoheptadecanoyllipoteichoic acid (n=24), linked, glucose substituted + 0.00180606 Stearoyllipoteichoic acid (n=24), linked, N-acetyl-D-glucosamine + 0.00180606 Isoheptadecanoyllipoteichoic acid (n=24), linked, N-acetyl-D-glucosamine + 0.00180606 Anteisoheptadecanoyllipoteichoic acid (n=24), linked, N-acetyl-D-glucosamine + 0.00180606 Stearoyllipoteichoic acid (n=24), linked, D-alanine substituted + 0.00180606 Isoheptadecanoyllipoteichoic acid (n=24), linked, D-alanine substituted + 0.00180606 Anteisoheptadecanoyllipoteichoic acid (n=24), linked, D-alanine substituted + 0.00858713 Stearoylcardiolipin (B. subtilis) + 0.00858713 Isoheptadecanoylcardiolipin (B. subtilis) + 0.00858713 Anteisoheptadecanoylcardiolipin (B. subtilis) + Protein biosynthesis + DNA replication + RNA transcription => 45.354 H2O + 41.257 ADP + 41.2491 Phosphate + 0.184901 PPi + 0.00793966 Dimethylbenzimidazole + 0.00793966 Cobinamide + Biomass + 0.00793966 apo-ACP + 0.00722423 Peptidoglycan polymer (n-1 subunits)